Reactions with no subsystem in Dolosigranulum pigrum
Subsystem of 29394.0 (lanl/friendlyNets), a genome-scale metabolic model of Dolosigranulum pigrum. It holds 164 reactions and 165 genes.

- CoA + fa6 + ATP -> AMP + fa6coa + PPi in the cytosol. FACOAL160(ISO) (EC 6.2.1.3), encoded by WP_112787888.1.
- -> DNA replication in the cytosol. DNA replication, encoded by (WP_112788322.1 and WP_112789853.1 and (WP_077863029.1 or WP_004634668.1) and WP_112788377.1 and (WP_077862269.1 or WP_172763379.1) and scpB and WP_172763462.1 and ACIR0A_RS09010 and WP_112788246.1 and WP_112787990.1 and WP_258392472.1 and WP_112788381.1 and dnaN and WP_112787977.1 and WP_112788663.1 and WP_112788666.1) or WP_112779275.1 or WP_112787966.1.
- 0.00719528 Siroheme + 0.00719528 Calomide + 0.0544956 L-Tryptophan + 0.00309563 glycerol teichoic acid (n=45), linked, unsubstituted + 0.0251172 Phosphatidylglycerol dioctadecanoyl + 0.00309563 Stearoyllipoteichoic acid (n=24), linked, glucose substituted + 0.0251172 phosphatidylethanolamine dioctadecanoyl + 0.00719528 Fe2+ + 0.00719528 Heme + 0.0251172 Stearoylcardiolipin (B. subtilis) + 0.00309563 glycerol teichoic acid (n=45), linked, D-ala substituted + 0.00309563 tcam + 0.00719528 Ca2+ + 0.00309563 Stearoyllipoteichoic acid (n=24), linked, D-alanine substituted + 0.00309563 glycerol teichoic acid (n=45), linked, glucose substituted + 0.00719528 2-Demethylmenaquinone 8 + 0.0116907 dGTP + 0.00719528 S-Adenosyl-L-methionine + 0.409331 Glycine + 0.176189 L-Phenylalanine + RNA transcription + Protein biosynthesis + 0.161028 L-Proline + 0.00719528 Mn2+ + 0.00719528 Tetrahydrofolate + 0.00719528 FAD + 0.0151845 TTP + 0.0424026 GTP + 0.11104 L-Tyrosine + 0.186842 L-Threonine + 0.00309563 Stearoyllipoteichoic acid (n=24), linked, unsubstituted + 0.267561 L-Alanine + 0.00719528 Sulfate + 0.0261242 CTP + 0.261005 L-Glutamine + 41.2914 ATP + 0.00719528 NADP + 0.056954 L-Cysteine + 0.00719528 BIOT + 0.193398 L-Arginine + 0.00719528 Putrescine + 0.34746 L-Leucine + 0.00719528 UDP-N-acetylglucosamine + 0.00719528 CoA + 0.00719528 ACP + 0.00719528 Spermidine + 0.00309563 Stearoyllipoteichoic acid (n=24), linked, N-acetyl-D-glucosamine + 0.148326 L-Aspartate + 0.00719528 TPP + 0.00719528 Mg + 0.00309563 Bactoprenyl diphosphate + 0.00719528 NAD + DNA replication + 0.261005 L-Glutamate + 0.00309563 Peptidoglycan polymer (n subunits) + 0.0151845 dATP + 0.00719528 FMN + 0.00719528 K+ + 0.216753 L-Serine + 0.00719528 GSH + 0.00719528 Zn2+ + 0.00719528 Menaquinone 8 + 0.307716 L-Valine + 0.148326 L-Asparagine + 41.257 H+ + 0.0819482 L-Histidine + 0.113498 L-Methionine + 0.00719528 Cl- + 0.0116907 dCTP + 0.00719528 Riboflavin + 0.270429 L-Isoleucine + 0.0282247 UTP + 0.00719528 5-Methyltetrahydrofolate + 0.00719528 fe3 + 0.323695 L-Lysine + 0.00719528 10-Formyltetrahydrofolate + 0.00719528 Ubiquinone-8 + 0.00719528 Co2+ + 0.00719528 Cu2+ + 0.00719528 Pyridoxal phosphate -> 0.00719528 Cobinamide + 0.00719528 Dimethylbenzimidazole + Biomass + 41.2498 Phosphate + 0.00719528 apo-ACP + 41.257 ADP + 0.0123825 Peptidoglycan polymer (n-1 subunits) + 45.354 H2O + 0.184897 PPi in the cytosol. biomass, no gene assigned.
- Peptidoglycan polymer (n-1 subunits) + Undecaprenyl-diphospho-N-acetylmuramoyl--N-acetylglucosamine-L-ala-D-glu-meso-2-6-diaminopimeloyl-D-ala-D-ala <-> Bactoprenyl diphosphate + Peptidoglycan polymer (n subunits) in the cytosol. Peptidoglycan subunit synthesis, encoded by WP_077862538.1 or WP_112788608.1 or WP_112787828.1.
- Prenol-45n teichoic acid-glucose substituted + Peptidoglycan polymer (n-1 subunits) -> H+ + Undecaprenylphosphate + glycerol teichoic acid (n=45), linked, glucose substituted in the cytosol. Teichoic acid (glucose substituted) export (EC 3.6.3.40), no gene assigned.
- Prenol-45n teichoic acid + Peptidoglycan polymer (n-1 subunits) -> H+ + Undecaprenylphosphate + glycerol teichoic acid (n=45), linked, unsubstituted in the cytosol. Teichoic acid (unsubstituted) export (EC 3.6.3.40), no gene assigned.
- Prenol-45n teichoic acid-alanine substituted + Peptidoglycan polymer (n-1 subunits) -> H+ + Undecaprenylphosphate + glycerol teichoic acid (n=45), linked, D-ala substituted in the cytosol. Teichoic acid (D-alanine substituted) export (EC 3.6.3.40), no gene assigned.
- gly-asp-L + H2O <-> L-Aspartate + Glycine in the cytosol. aminopeptidase (EC 3.4.13.18), encoded by WP_040376989.1 or WP_112788614.1.
- Gly-Phe + H2O <-> L-Phenylalanine + Glycine in the cytosol. Gly-Phe aminopeptidase (EC 3.4.11.2), encoded by WP_040376989.1 or WP_112788614.1.
- H2O + L-alanylglycine <-> L-Alanine + Glycine in the cytosol. aminopeptidase (EC 3.4.13.18), encoded by WP_040376989.1 or WP_112788614.1.
- Gly-Tyr + H2O <-> L-Tyrosine + Glycine in the cytosol. Gly-Try aminopeptidase (EC 3.4.11.2), encoded by WP_040376989.1 or WP_112788614.1.
- Gly-Gln + H2O <-> Glycine + L-Glutamine in the cytosol. aminopeptidase (EC 3.4.13.18), encoded by WP_040376989.1 or WP_112788614.1.
- Gly-Cys + H2O <-> Glycine + L-Cysteine in the cytosol. Gly-Cys aminopeptidase (EC 3.4.11.2), encoded by WP_040376989.1 or WP_112788614.1.
- gly-glu-L + H2O <-> L-Glutamate + Glycine in the cytosol. methionyl aminopeptidase, encoded by WP_040376989.1 or WP_112788614.1.
- 10-Formyltetrahydrofolate + ATP + L-Glutamate -> 10-Formyl-THF-L-glutamate + ADP + Phosphate + H+ in the cytosol. 10-Formyltetrahydrofolate:L-glutamate ligase (ADP-forming) (EC 6.3.2.12, 6.3.2.17), encoded by (WP_112788548.1 or WP_112789851.1) and (WP_112788548.1 or WP_112789851.1).
- H2O + ala-L-glu-L <-> L-Glutamate + L-Alanine in the cytosol. methionyl aminopeptidase, encoded by WP_040376989.1 or WP_112788614.1.
- H2O + ala-L-Thr-L <-> L-Threonine + L-Alanine in the cytosol. methionyl aminopeptidase, encoded by WP_040376989.1 or WP_112788614.1.
- Ala-Gln + H2O <-> L-Alanine + L-Glutamine in the cytosol. aminopeptidase (EC 3.4.13.18), encoded by WP_040376989.1 or WP_112788614.1.
- H2O + ala-L-asp-L <-> L-Alanine + L-Aspartate in the cytosol. aminopeptidase (EC 3.4.13.18), encoded by WP_040376989.1 or WP_112788614.1.
- Ala-His + H2O <-> L-Histidine + L-Alanine in the cytosol. aminopeptidase (EC 3.4.13.18), encoded by WP_040376989.1 or WP_112788614.1.
- met-L-ala-L + H2O + H+ <-> L-Alanine + L-Methionine in the cytosol. methionyl aminopeptidase, encoded by WP_040376989.1 or WP_112788614.1.
- H2O + L-Methionine + trdox <-> L-Methionine (R)-S-oxide + trdrd in the cytosol. L-methionine:thioredoxin-disulfide S-oxidoreductase [L-methionine (R)-S-oxide-forming] (EC 1.8.4.14), encoded by ACIR0A_RS08450.
- Peptide-L-methionine + H2O + trdox <-> Peptide-L-methionine (R)-S-oxide + trdrd in the cytosol. peptide-methionine:thioredoxin-disulfide S-oxidoreductase (EC 1.8.4.12), encoded by WP_004636610.1.
- H2O + Gly-Met <-> Glycine + L-Methionine in the cytosol. aminopeptidase (EC 3.4.13.18), encoded by WP_040376989.1 or WP_112788614.1.
- Gly-Leu + H2O <-> Glycine + L-Leucine in the cytosol. Gly-Leu aminopeptidase (EC 3.4.11.2), encoded by WP_040376989.1 or WP_112788614.1.
- H2O + gly-asn-L <-> Glycine + L-Asparagine in the cytosol. methionyl aminopeptidase, encoded by WP_040376989.1 or WP_112788614.1.
- 12-methyl-3-hydroxy-tetra-decanoyl-ACP <-> 12-methyl-trans-tetra-dec-2-enoyl-ACP + H2O in the cytosol. 12-methyl-3-hydroxy-tetra-decanoyl-ACP hydro-lyase (EC 4.2.1.0), encoded by fabZ.
- LACT + H2O <-> Galactose + D-Glucose in the cytosol. Lactose galactohydrolase (EC 3.2.1.108, 3.2.1.23), encoded by WP_112788140.1.
- S-Adenosyl-L-methionine + Tetrahydropteroyltri-L-glutamate -> S-Adenosyl-homocysteine + 5-Methyltetrahydropteroyltri-L-glutamate + H+ in the cytosol. Methyltransferase (EC 2.1.1.-), encoded by WP_112787510.1 or WP_112787872.1.
- 1,2-Diacyl-sn-glycerol ditetradec-7-enoyl + ATP -> 1,2-ditetradec-7-enoyl-sn-glycerol 3-phosphate + ADP in the cytosol. diacylglycerol kinase (n-C14:1) (EC 2.7.1.107), encoded by WP_112787942.1.
- CTP + 1,2-ditetradec-7-enoyl-sn-glycerol 3-phosphate -> CDP-1,2-ditetradec-7-enoylglycerol + PPi + H+ in the cytosol. CDP-diacylglycerol synthetase (n-C14:1) (EC 2.7.7.41), encoded by ACIR0A_RS01105.
- Glycerol-3-phosphate + CDP-1,2-ditetradec-7-enoylglycerol <-> Phosphatidylglycerophosphate ditetradec-7-enoyl + CMP in the cytosol. Phosphatidylglycerol synthase (n-C14:1) (EC 2.7.8.5), encoded by pgsA.
- 1,2-Dianteisoheptadecanoyl-sn-glycerol + ATP <-> 1,2-dianteisoheptadecanoyl-sn-glycerol 3-phosphate + ADP in the cytosol. anteisoheptadecanoyl-Diacylglycerol kinase (EC 2.7.1.107), encoded by WP_112787942.1.
- CTP + 1,2-dianteisoheptadecanoyl-sn-glycerol 3-phosphate -> CDP-1,2-dianteisoheptadecanoylglycerol + PPi + H+ in the cytosol. anteisoheptadecanoyl-phosphatidate cytidylyltransferase (EC 2.7.7.41), encoded by ACIR0A_RS01105.
- Glycerol-3-phosphate + CDP-1,2-dianteisoheptadecanoylglycerol <-> Dianteisoheptadecanoylphosphatidylglycerophosphate + CMP in the cytosol. anteisoheptadecanoyl-CDPdiacylglycerol:sn-glycerol-3-phosphate 3-phosphatidyltransferase (EC 2.7.8.5), encoded by pgsA.
- 7-methyl-3-hydroxy-octanoyl-ACP <-> 7-methyl-trans-oct-2-enoyl-ACP + H2O in the cytosol. 7-methyl-3-hydroxy-octanoyl-ACP hydro-lyase (EC 4.2.1.0), encoded by fabZ.
- TTP + NAD -> dTDP + NADP + H+ in the cytosol. NAD kinase (dTTP) (EC 2.7.1.23), encoded by WP_004636716.1.
- Palmitoyllipoteichoic acid (n=24), linked, unsubstituted + 24 UDP-N-acetylglucosamine <-> Palmitoyllipoteichoic acid (n=24), linked, N-acetyl-D-glucosamine + 24 UDP in the cytosol. palmitoyl-lipoteichoic acid synthesis (n=24), linked, N-acetylglucosamine substituted (EC 2.7.8.-), encoded by WP_112788457.1.
- gly-pro-L + H2O -> L-Proline + Glycine in the cytosol. methionyl aminopeptidase, encoded by WP_040376989.1 or WP_112788614.1.
- fa4 + ATP + CoA -> fa4coa + PPi + AMP in the cytosol. FACOAL150(anteiso) (EC 6.2.1.3), encoded by WP_112787888.1.
- L-Lactate + Ubiquinone-8 -> Ubiquinol-8 + Pyruvate in the cytosol. lactate oxidation (EC 1.1.2.3), encoded by ACIR0A_RS04575.
- Pyruvate + 2-Hydroxyethyl-ThPP -> ALCTT + TPP in the cytosol. 2-Acetolactate pyruvate-lyase (carboxylating) (EC 2.2.1.6), no gene assigned.
- H2O + ATP + CO2 + Pyruvate -> ADP + Phosphate + Oxaloacetate + 2 H+ in the cytosol. pyruvate carboxylase, no gene assigned.
- 1,2-Diisopentadecanoyl-sn-glycerol + ATP <-> 1,2-diisopentadecanoyl-sn-glycerol 3-phosphate + ADP in the cytosol. isopentadecanoyl-Diacylglycerol kinase (EC 2.7.1.107), encoded by WP_112787942.1.
- CTP + 1,2-diisopentadecanoyl-sn-glycerol 3-phosphate -> PPi + H+ + CDP-1,2-diisopentadecanoylglycerol in the cytosol. isopentadecanoyl-phosphatidate cytidylyltransferase (EC 2.7.7.41), encoded by ACIR0A_RS01105.
- Glycerol-3-phosphate + CDP-1,2-diisopentadecanoylglycerol <-> Diisopentadecanoylphosphatidylglycerophosphate + CMP in the cytosol. isopentadecanoyl-CDPdiacylglycerol:sn-glycerol-3-phosphate 3-phosphatidyltransferase (EC 2.7.8.5), encoded by pgsA.
- Anteisopentadecanoyllipoteichoic acid (n=24), linked, unsubstituted + 24 UDP-N-acetylglucosamine <-> Anteisopentadecanoyllipoteichoic acid (n=24), linked, N-acetyl-D-glucosamine + 24 UDP in the cytosol. anteisopentadecanoyl-lipoteichoic acid synthesis (n=24), linked, N-acetylglucosamine substituted (EC 2.7.8.-), encoded by WP_112788457.1.
- 1,2-Diacyl-sn-glycerol dioctadec-11-enoyl + ATP <-> 1,2-dioctadec-11-enoyl-sn-glycerol 3-phosphate + ADP in the cytosol. diacylglycerol kinase (n-C18:1) (EC 2.7.1.107), encoded by WP_112787942.1.
- CTP + 1,2-dioctadec-11-enoyl-sn-glycerol 3-phosphate -> PPi + H+ + CDP-1,2-dioctadec-11-enoylglycerol in the cytosol. CDP-diacylglycerol synthetase (n-C18:1) (EC 2.7.7.41), encoded by ACIR0A_RS01105.
- CDP-1,2-dioctadec-11-enoylglycerol + Glycerol-3-phosphate <-> Phosphatidylglycerophosphate dioctadec-11-enoyl + CMP in the cytosol. Phosphatidylglycerol synthase (n-C18:1) (EC 2.7.8.5), encoded by pgsA.
- 1,2-Diacyl-sn-glycerol dihexadecanoyl + ATP -> 1,2-dihexadecanoyl-sn-glycerol 3-phosphate + ADP in the cytosol. diacylglycerol kinase (n-C16:0) (EC 2.7.1.107), encoded by WP_112787942.1.
- CTP + 1,2-dihexadecanoyl-sn-glycerol 3-phosphate -> PPi + H+ + CDP-1,2-dihexadecanoylglycerol in the cytosol. CDP-diacylglycerol synthetase (n-C16:0) (EC 2.7.7.41), encoded by ACIR0A_RS01105.
- CDP-1,2-dihexadecanoylglycerol + Glycerol-3-phosphate <-> Phosphatidylglycerophosphate dihexadecanoyl + CMP in the cytosol. Phosphatidylglycerol synthase (n-C16:0) (EC 2.7.8.5), encoded by pgsA.
- Undecaprenyl-diphospho-N-acetylmuramoyl-(N-acetylglucosamine)-L-alanyl-D-glutamyl-L-lysyl-D-alanyl-D-alanine + ATP + NH3 -> Undecaprenyl-diphospho-N-acetylmuramoyl-(N-acetylglucosamine)-L-alanyl-D-glutaminyl-L-lysyl-D-alanyl-D-alanine + ADP + Phosphate + H+ in the cytosol. Undecaprenyl-diphospho-N-acetylmuramoyl-(N-acetylglucosamine)- (EC 6.3.1.2), encoded by WP_111951993.1.
- H+ + dATP + GMP <-> GDP + dADP in the cytosol. guanylate kinase (GMP:dATP), encoded by WP_040376840.1 or ACIR0A_RS02810.
- 6-methyl-3-hydroxy-octanoyl-ACP <-> 6-methyl-trans-oct-2-enoyl-ACP + H2O in the cytosol. 6-methyl-3-hydroxy-octanoyl-ACP hydro-lyase (EC 4.2.1.0), encoded by fabZ.
- -> RNA transcription in the cytosol. RNA transcription, encoded by (WP_172763320.1 or WP_077862951.1) and rnpA and WP_172763474.1 and rpoD and walK and ACIR0A_RS04375 and (WP_172763320.1 or WP_077862951.1) and WP_112787965.1 and WP_111949562.1.
- two linked disacharide pentapeptide and tetrapeptide murein units (uncrosslinked, middle of chain) + H2O <-> D-Alanine + two linked disacharide tetrapeptide murein units (uncrosslinked, middle of chain) in the cytosol. murein D,D-carboxypeptidase (murein5p4p) (periplasm) (EC 3.4.16.4), encoded by WP_112788173.1 or WP_112788637.1.
- two disacharide linked murein units, pentapeptide crosslinked tetrapeptide (A2pm->D-ala) (middle of chain) + H2O <-> D-Alanine + two disacharide linked murein units, tetrapeptide corsslinked tetrapeptide (A2pm->D-ala) (middle of chain) in the cytosol. murein D,D-carboxypeptidase (murein5px4p) (periplasm) (EC 3.4.16.4), encoded by WP_112788173.1 or WP_112788637.1.
- 45 ATP + 45 D-Alanine + Prenol-45n teichoic acid -> Prenol-45n teichoic acid-alanine substituted + 45 PPi + 45 AMP + 90 H+ in the cytosol. D-alanine-poly(phosphoribitol) ligase (EC 6.1.1.13), no gene assigned.
- 24 ATP + 24 D-Alanine + Stearoyllipoteichoic acid (n=24), linked, unsubstituted -> 24 PPi + 24 AMP + 48 H+ + Stearoyllipoteichoic acid (n=24), linked, D-alanine substituted in the cytosol. stearoyl-lipoteichoic acid synthesis (n=24), unlinked, D-alanine substituted, no gene assigned.
- two disacharide linked murein units, tetrapeptide corsslinked tetrapeptide (A2pm->D-ala) (middle of chain) + H2O <-> two linked disacharide tetrapeptide murein units (uncrosslinked, middle of chain) in the cytosol. murein D,D-endopeptidase (murein4px4p) (periplasm), encoded by WP_112788173.1 or WP_112788637.1.
- (R)-3-hydroxy-cis-vacc-11-enoyl-[acyl-carrier protein] <-> trans-3-cis-11-vacceoyl-[acyl-carrier protein] + H2O in the cytosol. 3-hydroxyacyl-[acyl-carrier-protein] dehydratase (n-C18:1) (EC 4.2.1.61), encoded by fabZ.
- Aminoacetaldehyde + H2O + NAD -> NADH + Glycine + 2 H+ in the cytosol. aldehyde dehydrogenase (aminoacetaldehyde, NAD), encoded by WP_112788282.1.
- Acetyl-CoA + Maltose -> Acetyl-maltose + CoA in the cytosol. Acetyl-CoA:maltose O-acetyltransferase (EC 2.3.1.79), encoded by WP_112788538.1.
- Ala-Leu + H2O -> L-Leucine + L-Alanine in the cytosol. aminopeptidase (EC 3.4.13.18), encoded by WP_040376989.1 or WP_112788614.1.
- fa12 + ATP + CoA -> fa12coa + PPi + AMP in the cytosol. FACOAL170(anteiso) (EC 6.2.1.3), encoded by WP_112787888.1.
- -> Protein biosynthesis in the cytosol. Protein biosynthesis, encoded by rplL or WP_111951756.1 or WP_112787839.1 or rplK or (WP_112787959.1 and WP_111974418.1 and WP_111949074.1 and WP_112787940.1 and rpsR and WP_112787898.1 and rplJ and WP_077863170.1 and rpmA and rpmD and rplR and rpsB and rpsU and ACIR0A_RS04440 and rplT and WP_112787817.1 and rpsM and rpsI and WP_112787958.1 and rplP and rpmF and rpmI and rpsS and rpsJ and (WP_112788519.1 or WP_172763347.1) and rplM and rplC and WP_112788334.1 and WP_112787913.1 and (WP_112788620.1 or WP_112787879.1) and rplN and WP_112788520.1 and rpmH and rplI and WP_111974305.1 and rplW and WP_112788518.1 and rplE and WP_112788373.1 and WP_004635013.1 and rplS and WP_004635047.1 and WP_112788592.1 and (rpmG or rpmG) and WP_112788174.1 and rpsC and WP_112788258.1 and rpsT and rpsQ and rpsP and rplA and rplF and WP_112767931.1 and WP_111950386.1 and rpsH and rpsF and rpmJ and rpsG and (WP_112788473.1 or WP_112788405.1) and rpsO and WP_112787920.1 and rplQ and WP_004635604.1 and WP_112788550.1 and ACIR0A_RS03290 and rpmB and rpsL and WP_112788404.1 and rpsK and rplV and WP_112786793.1 and rpmC and rplU and rplX).
- Glyoxalate + H2O + NAD <-> Oxalate + NADH + 2 H+ in the cytosol. aldehyde dehydrogenase (glyoxylate, NAD), encoded by WP_112788282.1.
- NAD + D-mannitol-1-phosphate <-> NADH + H+ + D-fructose-6-phosphate in the cytosol. D-Mannitol-1-phosphate:NAD+ 5-oxidoreductase (EC 1.1.1.17), encoded by WP_077862198.1.
- D-mannose-6-phosphate <-> D-fructose-6-phosphate in the cytosol. D-mannose-6-phosphate aldose-ketose-isomerase (EC 5.3.1.8), encoded by WP_112787911.1.
- D-glucose-6-phosphate <-> D-fructose-6-phosphate in the cytosol. D-glucose-6-phosphate aldose-ketose-isomerase (EC 5.3.1.9), encoded by WP_112788099.1.
- N-Acetyl-D-glucosamine(anhydrous)N-Acetylmuramyl-tripeptide + H2O <-> L-alanine-D-glutamate-meso-2,6-diaminoheptanedioate + N-Acetyl-D-glucosamine(anhydrous)N-Acetylmuramic acid in the cytosol. N-Acetyl-D-glucosamine(anhydrous)N-Acetylmuramyl-tripeptide amidase, encoded by WP_112788516.1 or WP_172763406.1.
- 1,6-anhydrous-N-Acetylmuramyl-tripeptide + H2O <-> 1,6-anhydrous-N-Acetylmuramate + L-alanine-D-glutamate-meso-2,6-diaminoheptanedioate in the cytosol. anhydrous-N-Acetylmuramyl-tripeptide amidase, encoded by WP_112788516.1 or WP_172763406.1.
- 1,6-anhydrous-N-Acetylmuramyl-tetrapeptide + H2O <-> L-alanine-D-glutamate-meso-2,6-diaminoheptanedioate-D-alanine + 1,6-anhydrous-N-Acetylmuramate in the cytosol. anhydrous-N-Acetylmuramyl-tetrapeptide amidase, encoded by WP_112788516.1 or WP_172763406.1.
- N-Acetyl-D-glucosamine(anhydrous)N-Acetylmuramyl-tetrapeptide + H2O <-> L-alanine-D-glutamate-meso-2,6-diaminoheptanedioate-D-alanine + N-Acetyl-D-glucosamine(anhydrous)N-Acetylmuramic acid in the cytosol. N-Acetyl-D-glucosamine(anhydrous)N-Acetylmuramyl-tetrapeptide amidase, encoded by WP_112788516.1 or WP_172763406.1.
- 1,2-Diisohexadecanoyl-sn-glycerol + ATP -> ADP + 1,2-diisohexadecanoyl-sn-glycerol 3-phosphate in the cytosol. isohexadecanoyl-Diacylglycerol kinase (EC 2.7.1.107), encoded by WP_112787942.1.
- 1,2-diisohexadecanoyl-sn-glycerol 3-phosphate + CTP -> CDP-1,2-diisohexadecanoylglycerol + PPi + H+ in the cytosol. isohexadecanoyl-phosphatidate cytidylyltransferase (EC 2.7.7.41), encoded by ACIR0A_RS01105.
- Glycerol-3-phosphate + CDP-1,2-diisohexadecanoylglycerol <-> Diisohexadecanoylphosphatidylglycerophosphate + CMP in the cytosol. isohexadecanoyl-CDPdiacylglycerol:sn-glycerol-3-phosphate 3-phosphatidyltransferase (EC 2.7.8.5), encoded by pgsA.
- 1,2-Diacyl-sn-glycerol dioctadecanoyl + ATP -> ADP + 1,2-dioctadecanoyl-sn-glycerol 3-phosphate in the cytosol. diacylglycerol kinase (n-C18:0) (EC 2.7.1.107), encoded by WP_112787942.1.
- 1,2-dioctadecanoyl-sn-glycerol 3-phosphate + CTP -> CDP-1,2-dioctadecanoylglycerol + PPi + H+ in the cytosol. CDP-diacylglycerol synthetase (n-C18:0) (EC 2.7.7.41), encoded by ACIR0A_RS01105.
- Glycerol-3-phosphate + CDP-1,2-dioctadecanoylglycerol <-> Phosphatidylglycerophosphate dioctadecanoyl + CMP in the cytosol. Phosphatidylglycerol synthase (n-C18:0) (EC 2.7.8.5), encoded by pgsA.
- H2O + Phosphatidylglycerophosphate dioctadecanoyl -> Phosphate + H+ + Phosphatidylglycerol dioctadecanoyl in the cytosol. phosphatidylglycerol phosphate phosphatase (n-C18:0) (EC 3.1.3.27), no gene assigned.
- 2 Phosphatidylglycerol dioctadecanoyl -> Glycerol + Stearoylcardiolipin (B. subtilis) in the cytosol. stearoyl-cardiolipin synthase, no gene assigned.
- L-Serine + CDP-1,2-dioctadecanoylglycerol -> CMP + 2 H+ + phosphatidylserine dioctadecanoyl in the cytosol. Phosphatidylserine syntase (n-C18:0) (EC 2.7.8.8), no gene assigned.
- phosphatidylserine dioctadecanoyl + 2 H+ -> CO2 + phosphatidylethanolamine dioctadecanoyl in the cytosol. Phosphatidylserine decarboxylase (n-C18:0) (EC 4.1.1.65), no gene assigned.
- ATP + CoA + hexadecenoate -> Hexadecenoyl-CoA + PPi + AMP in the cytosol. fatty-acid--CoA ligase (hexadecenoate), peroxisomal, encoded by WP_112787888.1.
- H2O + 1,3-Bisphospho-D-glycerate -> Phosphate + H+ + 3-Phosphoglycerate in the cytosol. 3-Phospho-D-glyceroyl phosphate phosphohydrolase (EC 3.6.1.7), encoded by WP_244304288.1.
- D-Fructose + ATP -> ADP + H+ + D-fructose-6-phosphate in the cytosol. ATP:D-fructose 6-phosphotransferase (EC 2.7.1.1, 2.7.1.4), encoded by ACIR0A_RS07905.
- H2O + Arbutin-6P <-> D-glucose-6-phosphate + Quinol in the cytosol. Arbutin 6-phosphate glucohydrolase (EC 3.2.1.86), encoded by ACIR0A_RS03365 or WP_112788092.1 or WP_112789763.1 or WP_274597373.1.
- 13-methyl-3-hydroxy-tetra-decanoyl-ACP <-> 13-methyl-trans-tetra-dec-2-enoyl-ACP + H2O in the cytosol. 13-methyl-3-hydroxy-tetra-decanoyl-ACP hydro-lyase (EC 4.2.1.0), encoded by fabZ.
- H2O + Salicin-6P -> D-glucose-6-phosphate + Saligenin in the cytosol. 6-phospho-beta-glucosidase, encoded by ACIR0A_RS03365 or WP_112788092.1 or WP_112789763.1 or WP_274597373.1.
- 1,2-Diisoheptadecanoyl-sn-glycerol + ATP <-> 1,2-diisoheptadecanoyl-sn-glycerol 3-phosphate + ADP in the cytosol. isoheptadecanoyl-Diacylglycerol kinase (EC 2.7.1.107), encoded by WP_112787942.1.
- CTP + 1,2-diisoheptadecanoyl-sn-glycerol 3-phosphate -> PPi + H+ + CDP-1,2-diisoheptadecanoylglycerol in the cytosol. isoheptadecanoyl-phosphatidate cytidylyltransferase (EC 2.7.7.41), encoded by ACIR0A_RS01105.
- CDP-1,2-diisoheptadecanoylglycerol + Glycerol-3-phosphate <-> Diisoheptadecanoylphosphatidylglycerophosphate + CMP in the cytosol. isoheptadecanoyl-CDPdiacylglycerol:sn-glycerol-3-phosphate 3-phosphatidyltransferase (EC 2.7.8.5), encoded by pgsA.
- R-3-Hydroxyoctadecanoyl-acyl-carrierprotein- <-> trans-octadec-2-enoyl-[acyl-carrier protein] + H2O in the cytosol. 3-hydroxyacyl-[acyl-carrier-protein] dehydratase (n-C18:0) (EC 4.2.1.61), encoded by fabZ.
- 45 UDP-N-acetyl-D-galactosamine + 45 UDPglucuronate <-> teichuronic acid (GlcA + GalNac, 45 repeating unit) + 45 UDP + 45 UMP in the cytosol. teichuronic acid (n=45), unlinked, GalNAc-GlcA repeated, encoded by WP_112790552.1.
- hexadecanoyl-acp + Malonyl-acyl-carrierprotein- -> CO2 + ACP + 3-Oxooctodecanoyl-ACP in the cytosol. 3-Oxooctodecanoyl-ACP:malonyl-[acyl-carrier-protein] C-acyltransferase (decarboxylating) (EC 2.3.1.0), encoded by WP_112787917.1.
- hexadecenoate + ATP + ACP -> Hexadecenoyl-ACP + PPi + AMP + 2 H+ in the cytosol. acyl-[acyl-carrier-protein] synthetase  (n-C16:1) (EC 6.2.1.20), encoded by ACIR0A_RS04560 or acpP.
- ddca + ATP + ACP -> PPi + AMP + H+ + Dodecanoyl-ACP in the cytosol. laurate-[acyl-carrier-protein] ligase (EC 6.2.1.20), encoded by ACIR0A_RS04560 or acpP.
- Glycerol-3-phosphate + Dodecanoyl-ACP -> 1-dodecanoyl-sn-glycerol 3-phosphate + ACP in the cytosol. glycerol-3-phosphate acyltransferase (C12:0) (EC 2.3.1.15), encoded by ACIR0A_RS04560 or acpP.
- tetradecenoate + ATP + ACP -> PPi + AMP + 2 H+ + Tetradecenoyl-ACP in the cytosol. acyl-[acyl-carrier-protein] synthetase  (n-C14:1) (EC 6.2.1.20), encoded by ACIR0A_RS04560 or acpP.
- Tetradecenoyl-ACP + 2 H+ + Glycerol-3-phosphate -> 1-tetradec-7-enoyl-sn-glycerol 3-phosphate + ACP in the cytosol. glycerol-3-phosphate acyltransferase (C14:1) (EC 2.3.1.15), encoded by ACIR0A_RS04560 or acpP.
- 3-Oxooctodecanoyl-ACP + NADPH + H+ <-> 3-Hydroxyoctodecanoyl-ACP + NADP in the cytosol. 3-Hydroxyoctodecanoyl-ACP:NADP+ oxidoreductase (EC 1.1.1.0), encoded by WP_077863161.1.
- 3-Hydroxyoctodecanoyl-ACP <-> trans-Octodec-2-enoyl-ACP + H2O in the cytosol. trans-Octodec-2-enoyl-ACP hydro-lyase (EC 4.2.1.0), encoded by fabZ.
- Isopentadecanoyllipoteichoic acid (n=24), linked, unsubstituted + 24 UDP-N-acetylglucosamine <-> Isopentadecanoyllipoteichoic acid (n=24), linked, N-acetyl-D-glucosamine + 24 UDP in the cytosol. isopentadecanoyl-lipoteichoic acid synthesis (n=24), linked, N-acetylglucosamine substituted (EC 2.7.8.-), encoded by WP_112788457.1.
- Menaquinone 8 + L-Lactate -> Menaquinol 8 + Pyruvate in the cytosol. L-Lactate dehydrogenase (menaquinone) (EC 1.1.2.3), encoded by ACIR0A_RS04575.
- 1,2-Dianteisopentadecanoyl-sn-glycerol + ATP <-> ADP + 1,2-dianteisopentadecanoyl-sn-glycerol 3-phosphate in the cytosol. anteisopentadecanoyl-Diacylglycerol kinase (EC 2.7.1.107), encoded by WP_112787942.1.
- 1,2-dianteisopentadecanoyl-sn-glycerol 3-phosphate + CTP -> PPi + H+ + CDP-1,2-dianteisopentadecanoylglycerol in the cytosol. anteisopentadecanoyl-phosphatidate cytidylyltransferase (EC 2.7.7.41), encoded by ACIR0A_RS01105.
- CDP-1,2-dianteisopentadecanoylglycerol + Glycerol-3-phosphate <-> Dianteisopentadecanoylphosphatidylglycerophosphate + CMP in the cytosol. anteisopentadecanoyl-CDPdiacylglycerol:sn-glycerol-3-phosphate 3-phosphatidyltransferase (EC 2.7.8.5), encoded by pgsA.
- dIMP + H2O -> Deoxyinosine + Phosphate in the cytosol. 5'-nucleotidase (dIMP) (EC 3.1.3.5), encoded by WP_112788087.1.
- 9-methyl-3-hydroxy-decanoyl-ACP <-> 9-methyl-trans-dec-2-enoyl-ACP + H2O in the cytosol. 9-methyl-3-hydroxy-decanoyl-ACP hydro-lyase (EC 4.2.1.0), encoded by fabZ.
- fa1 + ATP + CoA -> fa1coa + PPi + AMP in the cytosol. FACOAL140(ISO) (EC 6.2.1.3), encoded by WP_112787888.1.
- Isopentenyldiphosphate + pendp -> PPi + H+ + all-trans-Hexaprenyl diphosphate in the cytosol. PPTT (EC 2.5.1.-, 2.5.1.33), encoded by WP_004635080.1.
- Isopentenyldiphosphate + all-trans-Hexaprenyl diphosphate -> all-trans-Heptaprenyl diphosphate + PPi + H+ in the cytosol. trans-hexaprenyltranstransferase (EC 2.5.1.-, 2.5.1.30), encoded by WP_004635080.1.
- Isopentenyldiphosphate + all-trans-Heptaprenyl diphosphate -> Farnesylfarnesylgeraniol + PPi + H+ in the cytosol. rxn12008 (EC 2.5.1.-), no gene assigned.
- fa11 + ATP + CoA -> fa11coa + PPi + AMP in the cytosol. FACOAL170(ISO) (EC 6.2.1.3), encoded by WP_112787888.1.
- fa3 + ATP + CoA -> fa3coa + PPi + AMP in the cytosol. FACOAL150(ISO) (EC 6.2.1.3), encoded by WP_112787888.1.
- NAD + Dihydrolipoamide <-> NADH + H+ + Lipoamide in the cytosol. Dihydrolipoamide:NAD+ oxidoreductase (EC 1.8.1.4), encoded by WP_111950218.1 or WP_172763448.1.
- Isohexadecanoyllipoteichoic acid (n=24), linked, unsubstituted + 24 UDP-N-acetylglucosamine <-> Isohexadecanoyllipoteichoic acid (n=24), linked, N-acetyl-D-glucosamine + 24 UDP in the cytosol. isohexadecanoyl-lipoteichoic acid synthesis (n=24), linked, N-acetylglucosamine substituted (EC 2.7.8.-), encoded by WP_112788457.1.
- three disacharide linked murein units (tetrapeptide crosslinked tetrapeptide (A2pm->D-ala) & tetrapeptide corsslinked tetrapeptide (A2pm->D-ala)) (middle of chain) + H2O <-> three disacharide linked murein units (tetrapeptide crosslinked tetrapeptide (A2pm->D-ala), one uncrosslinked tetrapaptide) (middle of chain) in the cytosol. murein D,D-endopeptidase (murein4px4px4p) (periplasm), encoded by WP_112788173.1 or WP_112788637.1.
- 1,2-Diacyl-sn-glycerol didodecanoyl + ATP -> ADP + 1,2-didodecanoyl-sn-glycerol 3-phosphate in the cytosol. diacylglycerol kinase (n-C12:0) (EC 2.7.1.107), encoded by WP_112787942.1.
- 1,2-didodecanoyl-sn-glycerol 3-phosphate + CTP -> CDP-1,2-didodecanoylglycerol + PPi + H+ in the cytosol. CDP-diacylglycerol synthetase (n-C12:0) (EC 2.7.7.41), encoded by ACIR0A_RS01105.
- Glycerol-3-phosphate + CDP-1,2-didodecanoylglycerol <-> Phosphatidylglycerophosphate didodecanoyl + CMP in the cytosol. Phosphatidylglycerol synthase (n-C12:0) (EC 2.7.8.5), encoded by pgsA.
- Palmitoyl-ACP + 2 H+ + Glycerol-3-phosphate -> 1-hexadecanoyl-sn-glycerol 3-phosphate + ACP in the cytosol. glycerol-3-phosphate acyltransferase (C16:0) (EC 2.3.1.15), encoded by ACIR0A_RS04560 or acpP.
- cellobiose 6-phoshate + H2O -> D-Glucose + D-glucose-6-phosphate in the cytosol. 6-phospho-beta-D-glucosyl-(1->4)-D-glucose 6-phosphoglucohydrolase (EC 3.2.1.86), encoded by ACIR0A_RS03365 or WP_112788092.1 or WP_112789763.1 or WP_274597373.1.
- ATP + NH3 + Undecaprenyl-diphospho-N-acetylmuramoyl--N-acetylglucosamine-L-ala-D-glu-meso-2-6-diaminopimeloyl-D-ala-D-ala -> Undecaprenyl-diphospho-N-acetylmuramoyl-(N-acetylglucosamine)-L-alanyl-D-glutaminyl-meso-2,6-diaminopimeloyl-D-alanyl-D-alanine + ADP + Phosphate + H+ in the cytosol. Undecaprenyl-diphospho-N-acetylmuramoyl-(N-acetylglucosamine)- (EC 6.3.1.2), encoded by WP_111951993.1.
- Triphosphate + AMP <-> ADP + PPi in the cytosol. adenylate kinase (Inorganic triphosphate), encoded by WP_112787921.1.
- Maltohexaose + Phosphate <-> Glucose-1-phosphate + Maltopentaose in the cytosol. Maltodextrin phosphorylase (maltohexaose), encoded by WP_112788103.1.
- Maltopentaose + Phosphate <-> Glucose-1-phosphate + Maltotetraose in the cytosol. Maltodextrin phosphorylase (maltopentaose), encoded by WP_112788103.1.
- Phosphate + Glycogen <-> Glucose-1-phosphate + glycogen(n-1) in the cytosol. 1,4-alpha-glucan-branching enzyme, encoded by WP_112788103.1.
- glycogen(n-1) + ADPglucose <-> Glycogen + ADP in the cytosol. glycogen synthase (ADPGlc) (EC 2.4.1.21), encoded by WP_112788102.1.
- (R)-3-hydroxy-cis-myristol-7-eoyl-[acyl-carrier protein] <-> trans-3-cis-7-myristoleoyl-[acyl-carrier protein] + H2O in the cytosol. 3-hydroxyacyl-[acyl-carrier-protein] dehydratase (n-C14:1) (EC 4.2.1.61), encoded by fabZ.
- Myristoyllipoteichoic acid (n=24), linked, unsubstituted + 24 UDP-N-acetylglucosamine <-> Myristoyllipoteichoic acid (n=24), linked, N-acetyl-D-glucosamine + 24 UDP in the cytosol. myristoyl-lipoteichoic acid synthesis (n=24), linked, N-acetylglucosamine substituted (EC 2.7.8.-), encoded by WP_112788457.1.
- 1,2-Diisotetradecanoyl-sn-glycerol + ATP <-> ADP + 1,2-diisotetradecanoyl-sn-glycerol 3-phosphate in the cytosol. isotetradecanoyl-Diacylglycerol kinase (EC 2.7.1.107), encoded by WP_112787942.1.
- 1,2-diisotetradecanoyl-sn-glycerol 3-phosphate + CTP -> CDP-1,2-diisotetradecanoylglycerol + PPi + H+ in the cytosol. isotetradecanoyl-phosphatidate cytidylyltransferase (EC 2.7.7.41), encoded by ACIR0A_RS01105.
- Glycerol-3-phosphate + CDP-1,2-diisotetradecanoylglycerol <-> Diisotetradecanoylphosphatidylglycerophosphate + CMP in the cytosol. isotetradecanoyl-CDPdiacylglycerol:sn-glycerol-3-phosphate 3-phosphatidyltransferase (EC 2.7.8.5), encoded by pgsA.
- Isotetradecanoyllipoteichoic acid (n=24), linked, unsubstituted + 24 UDP-N-acetylglucosamine <-> Isotetradecanoyllipoteichoic acid (n=24), linked, N-acetyl-D-glucosamine + 24 UDP in the cytosol. isotetradecanoyl-lipoteichoic acid synthesis (n=24), linked, N-acetylglucosamine substituted (EC 2.7.8.-), encoded by WP_112788457.1.
- octadecenoate + ATP + CoA -> Octadecenoyl-CoA + PPi + AMP in the cytosol. fatty-acid--CoA ligase (octadecenoate), encoded by WP_112787888.1.
- H2O + TTP -> PPi + 2 H+ + dTMP in the cytosol. Nucleoside triphosphate pyrophosphorylase (dttp) (EC 3.6.1.-), encoded by WP_112787856.1.
- 1,2-Diacyl-sn-glycerol ditetradecanoyl + ATP -> ADP + 1,2-ditetradecanoyl-sn-glycerol 3-phosphate in the cytosol. diacylglycerol kinase (n-C14:0) (EC 2.7.1.107), encoded by WP_112787942.1.
- 1,2-ditetradecanoyl-sn-glycerol 3-phosphate + CTP -> PPi + H+ + CDP-1,2-ditetradecanoylglycerol in the cytosol. CDP-diacylglycerol synthetase (n-C14:0) (EC 2.7.7.41), encoded by ACIR0A_RS01105.
- CDP-1,2-ditetradecanoylglycerol + Glycerol-3-phosphate <-> Phosphatidylglycerophosphate ditetradecanoyl + CMP in the cytosol. Phosphatidylglycerol synthase (n-C14:0) (EC 2.7.8.5), encoded by pgsA.
- 1,2-Diacyl-sn-glycerol dihexadec-9-enoyl + ATP -> ADP + 1,2-dihexadec-9-enoyl-sn-glycerol 3-phosphate in the cytosol. diacylglycerol kinase (n-C16:1) (EC 2.7.1.107), encoded by WP_112787942.1.
- 1,2-dihexadec-9-enoyl-sn-glycerol 3-phosphate + CTP -> CDP-1,2-dihexadec-9-enoylglycerol + PPi + H+ in the cytosol. CDP-diacylglycerol synthetase (n-C16:1) (EC 2.7.7.41), encoded by ACIR0A_RS01105.
- Glycerol-3-phosphate + CDP-1,2-dihexadec-9-enoylglycerol <-> Phosphatidylglycerophosphate dihexadec-9-enoyl + CMP in the cytosol. Phosphatidylglycerol synthase (n-C16:1) (EC 2.7.8.5), encoded by pgsA.
- 5-Hydroxyisourate + H2O -> CO2 + H+ + (R)-Allantoin in the cytosol. rxn04132, no gene assigned.
- H2O + 5-Hydroxyisourate -> Allantoin + CO2 + H+ in the cytosol. rxn04133, no gene assigned.
- NH3 + Glyoxalate -> Iminoglycine + H2O in the cytosol. RXN-13329, no gene assigned.
- Succinylbenzoyl-CoA -> CoA + 1-4-Dihydroxy-2-naphthoate in the cytosol. O-Succinylbenzoyl-CoA 1,4-dihydroxy-2-naphthoate-lyase (EC 4.1.3.36), no gene assigned.
- H2O + 30 UDP-glucose + 30 UDP-N-acetyl-D-galactosamine -> 30 UDP + 30 H+ + 30 UMP + tcam in the cytosol. TECA4S, no gene assigned.
- 2 H+ + Nitrite + 3 Ubiquinol-8 -> 2 H2O + NH3 + 3 Ubiquinone-8 in the cytosol. nitrite Reductase (Ubiquinole-8, periplasm), no gene assigned.
- Dethiobiotin + H2O + ATP + 2 NAD + H2S -> 2 NADH + PPi + AMP + 3 H+ + BIOT in the cytosol. Biotin synthase, no gene assigned.
- UDP-glucose + 1,2-Diacyl-sn-glycerol dioctadecanoyl -> Monoglucosyl-1,2 distearoylglycerol + UDP in the cytosol. stearoyl-UDP-glucosyltransferase (monoglucosyl), no gene assigned.
- UDP-glucose + Monoglucosyl-1,2 distearoylglycerol -> UDP + Diglucosyl-1,2 distearoylglycerol in the cytosol. stearoyl-UDP-glucosyltransferase (diglucosyl), no gene assigned.
- 24 CDPglycerol + Diglucosyl-1,2 distearoylglycerol -> 24 CMP + 24 H+ + Stearoyllipoteichoic acid (n=24), linked, unsubstituted in the cytosol. stearoyl-lipoteichoic acid synthesis (n=24), linked, unsubstituted (EC 2.7.8.12), no gene assigned.
- Stearoyllipoteichoic acid (n=24), linked, unsubstituted + 24 UDP-N-acetylglucosamine <-> Stearoyllipoteichoic acid (n=24), linked, N-acetyl-D-glucosamine + 24 UDP in the cytosol. stearoyl-lipoteichoic acid synthesis (n=24), linked, N-acetylglucosamine substituted (EC 2.7.8.-), encoded by WP_112788457.1.
- 24 UDP-glucose + Stearoyllipoteichoic acid (n=24), linked, unsubstituted -> 24 UDP + Stearoyllipoteichoic acid (n=24), linked, glucose substituted in the cytosol. stearoyl-lipoteichoic acid synthesis (n=24), linked, glucose substituted (EC 2.4.1.52), no gene assigned.
- Fumarate + 2-Demethylmenaquinol 8 -> Succinate + 2-Demethylmenaquinone 8 in the cytosol. fumarate reductase (EC 1.3.99.1), no gene assigned.
- H2O + Adenosine 3-5-bisphosphate -> Phosphate + AMP in the cytosol. Adenosine 3',5'-bisphosphate 3'-phosphohydrolase (EC 3.1.3.7), no gene assigned.
- 45 CDPglycerol + N-Acetyl-beta-D-mannosaminyl-1,4-N-acetyl-D- glucosaminyldiphosphoundecaprenol -> 45 CMP + 45 H+ + Prenol-45n teichoic acid in the cytosol. CDP-glycerol:poly(glycerophosphate) glycerophosphotransferase (EC 2.7.8.12), no gene assigned.
- Prenol-45n teichoic acid + 45 UDP-glucose -> 45 UDP + Prenol-45n teichoic acid-glucose substituted in the cytosol. Poly(glycerol-phosphate) alpha-glucosyltransferase (EC 2.4.1.52), no gene assigned.
- H2CO3 + Holo-[carboxylase] + ATP -> Carboxybiotin-carboxyl-carrier protein + ADP + Phosphate + H+ in the cytosol. biotin-carboxyl-carrier-protein:carbon-dioxide ligase (ADP-forming) (EC 6.3.4.14), encoded by WP_172763283.1 and WP_112787918.1.
- Acetyl-CoA + Carboxybiotin-carboxyl-carrier protein -> Malonyl-CoA + Holo-[carboxylase] in the cytosol. Acetyl-CoA:carbon-dioxide ligase (ADP-forming) (EC 6.4.1.2), encoded by WP_112787123.1 and WP_112787919.1.